A KEGG organism pathway
Organism: Chlamydia trachomatis B/TZ1A828/OT (Prokaryotes > Bacteria > Chlamydiota > Chlamydia)
Genes are placed on KEGG's reference pathway by orthology. The organism may not use every step.

Reactions
* L-Aspartate => 4-Phospho-L-aspartate. ATP + L-Aspartate <=> ADP + 4-Phospho-L-aspartate (R00480, EC 2.7.2.4). Catalysed by aspartate kinase: lysC (CTB_3601).
* 4-Phospho-L-aspartate => L-Aspartate 4-semialdehyde. L-Aspartate 4-semialdehyde + Orthophosphate + NADP+ <=> 4-Phospho-L-aspartate + NADPH + H+ (R02291, EC 1.2.1.11). Catalysed by aspartate-semialdehyde dehydrogenase: asd (CTB_3611).
* Glycine <=> L-Serine. 5,10-Methylenetetrahydrofolate + Glycine + H2O <=> Tetrahydrofolate + L-Serine (R00945, EC 2.1.2.1). Catalysed by glycine hydroxymethyltransferase: glyA (CTB_4331).
* Dihydrolipoylprotein => Lipoylprotein. Dihydrolipoylprotein + NAD+ <=> Lipoylprotein + NADH + H+ (R03815, EC 1.8.1.4). Catalysed by dihydrolipoyl dehydrogenase: lpdA (CTB_5601).
* L-Serine => Phosphatidylserine. CDP-diacylglycerol + L-Serine <=> CMP + Phosphatidylserine (R01800, EC 2.7.8.8). Catalysed by CDP-diacylglycerol---serine O-phosphatidyltransferase: pssA (CTB_8341).
* L-Serine => L-Tryptophan. L-Serine + Indoleglycerol phosphate <=> L-Tryptophan + D-Glyceraldehyde 3-phosphate + H2O (R02722, EC 4.2.1.20). Catalysed by tryptophan synthase alpha chain: trpA (CTB_1651).
* 2-Phospho-D-glycerate <=> 3-Phospho-D-glycerate (R01518, EC 5.4.2.11). Catalysed by 2,3-bisphosphoglycerate-dependent phosphoglycerate mutase: pgmA (CTB_7271).

Other genes on the map
* gcsH (CTB_2771): glycine cleavage system H protein [K02437]

This pathway is Glycine, serine and threonine metabolism - Chlamydia trachomatis B/TZ1A828/OT.
KEGG pathway ctz00260
Class: Metabolism > Amino acid metabolism

Serine is derived from 3-phospho-D-glycerate, an intermediate of glycolysis, and glycine is derived from serine. Threonine is an essential amino acid, which animals cannot synthesize. In bacteria and plants, threonine is derived from aspartate.
